A KEGG organism pathway
Organism: Plautia stali symbiont (Prokaryotes > Bacteria > Enterobacteria > unclassified Enterobacteriaceae)
Genes are placed on KEGG's reference pathway by orthology. The organism may not use every step.
Only part of this genome's gene assignments is listed here.

[Reaction sequence 1]
(1) Acetyl-[acyl-carrier protein] + Malonyl-[acyl-carrier protein] => Acetoacetyl-[acp]. Acetyl-[acyl-carrier protein] + Malonyl-[acyl-carrier protein] <=> Acetoacetyl-[acp] + CO2 + Acyl-carrier protein (R04355, EC 2.3.1.179, 2.3.1.41). Catalysed by 3-oxoacyl-[acyl-carrier-protein] synthase I: E05_22800; 3-oxoacyl-[acyl-carrier-protein] synthase II: fabF (E05_36770), fabF3 (E05_37400).
(2) Acetoacetyl-[acp] => (3R)-3-Hydroxybutanoyl-[acyl-carrier protein]. (3R)-3-Hydroxybutanoyl-[acyl-carrier protein] + NADP+ <=> Acetoacetyl-[acp] + NADPH + H+ (R04533, EC 1.1.1.100). Catalysed by 3-oxoacyl-[acyl-carrier protein] reductase: E05_19060.
(3) (3R)-3-Hydroxybutanoyl-[acyl-carrier protein] => But-2-enoyl-[acyl-carrier protein]. (3R)-3-Hydroxybutanoyl-[acyl-carrier protein] <=> But-2-enoyl-[acyl-carrier protein] + H2O (R04428, EC 4.2.1.59). Catalysed by 3-hydroxyacyl-[acyl-carrier protein] dehydratase / trans-2-decenoyl-[acyl-carrier protein] isomerase: E05_11100; 3-hydroxyacyl-[acyl-carrier-protein] dehydratase: E05_03100.
(4) But-2-enoyl-[acyl-carrier protein] => Butyryl-[acp]. Butyryl-[acp] + NAD+ <=> But-2-enoyl-[acyl-carrier protein] + NADH + H+ (R04429, EC 1.3.1.9). Catalysed by enoyl-[acyl-carrier protein] reductase I: E05_16460. Alternatively: Butyryl-[acp] + NADP+ <=> But-2-enoyl-[acyl-carrier protein] + NADPH + H+ (R04430, EC 1.3.1.10). Catalysed by enoyl-[acyl-carrier protein] reductase I: E05_16460.
(5) Butyryl-[acp] + Malonyl-[acyl-carrier protein] => 3-Oxohexanoyl-[acp]. Butyryl-[acp] + Malonyl-[acyl-carrier protein] <=> 3-Oxohexanoyl-[acp] + CO2 + Acyl-carrier protein (R04952, EC 2.3.1.179, 2.3.1.41). Catalysed by 3-oxoacyl-[acyl-carrier-protein] synthase I: E05_22800; 3-oxoacyl-[acyl-carrier-protein] synthase II: fabF, fabF3.
(6) 3-Oxohexanoyl-[acp] => (3R)-3-Hydroxyhexanoyl-[acyl-carrier protein]. (3R)-3-Hydroxyhexanoyl-[acyl-carrier protein] + NADP+ <=> 3-Oxohexanoyl-[acp] + NADPH + H+ (R04953, EC 1.1.1.100). Catalysed by 3-oxoacyl-[acyl-carrier protein] reductase: E05_19060.
(7) (3R)-3-Hydroxyhexanoyl-[acyl-carrier protein] => trans-Hex-2-enoyl-[acp]. (3R)-3-Hydroxyhexanoyl-[acyl-carrier protein] <=> trans-Hex-2-enoyl-[acp] + H2O (R04954, EC 4.2.1.59). Catalysed by 3-hydroxyacyl-[acyl-carrier protein] dehydratase / trans-2-decenoyl-[acyl-carrier protein] isomerase: E05_11100; 3-hydroxyacyl-[acyl-carrier-protein] dehydratase: E05_03100.
(8) trans-Hex-2-enoyl-[acp] => Hexanoyl-[acp]. Hexanoyl-[acp] + NAD+ <=> trans-Hex-2-enoyl-[acp] + NADH + H+ (R04955, EC 1.3.1.9). Catalysed by enoyl-[acyl-carrier protein] reductase I: E05_16460. Alternatively: Hexanoyl-[acp] + NADP+ <=> trans-Hex-2-enoyl-[acp] + NADPH + H+ (R04956, EC 1.3.1.10). Catalysed by enoyl-[acyl-carrier protein] reductase I: E05_16460.
(9) Hexanoyl-[acp] + Malonyl-[acyl-carrier protein] => 3-Oxooctanoyl-[acp]. Hexanoyl-[acp] + Malonyl-[acyl-carrier protein] <=> 3-Oxooctanoyl-[acp] + CO2 + Acyl-carrier protein (R04957, EC 2.3.1.179, 2.3.1.41). Catalysed by 3-oxoacyl-[acyl-carrier-protein] synthase I: E05_22800; 3-oxoacyl-[acyl-carrier-protein] synthase II: fabF, fabF3.
(10) 3-Oxooctanoyl-[acp] => (3R)-3-Hydroxyoctanoyl-[acyl-carrier protein]. (3R)-3-Hydroxyoctanoyl-[acyl-carrier protein] + NADP+ <=> 3-Oxooctanoyl-[acp] + NADPH + H+ (R04536, EC 1.1.1.100). Catalysed by 3-oxoacyl-[acyl-carrier protein] reductase: E05_19060.
(11) (3R)-3-Hydroxyoctanoyl-[acyl-carrier protein] => trans-Oct-2-enoyl-[acp]. (3R)-3-Hydroxyoctanoyl-[acyl-carrier protein] <=> trans-Oct-2-enoyl-[acp] + H2O (R04537, EC 4.2.1.59). Catalysed by 3-hydroxyacyl-[acyl-carrier protein] dehydratase / trans-2-decenoyl-[acyl-carrier protein] isomerase: E05_11100; 3-hydroxyacyl-[acyl-carrier-protein] dehydratase: E05_03100.
(12) trans-Oct-2-enoyl-[acp] => Octanoyl-[acp]. Octanoyl-[acp] + NAD+ <=> trans-Oct-2-enoyl-[acp] + NADH + H+ (R04958, EC 1.3.1.9). Catalysed by enoyl-[acyl-carrier protein] reductase I: E05_16460. Alternatively: Octanoyl-[acp] + NADP+ <=> trans-Oct-2-enoyl-[acp] + NADPH + H+ (R04959, EC 1.3.1.10). Catalysed by enoyl-[acyl-carrier protein] reductase I: E05_16460.
(13) Octanoyl-[acp] + Malonyl-[acyl-carrier protein] => 3-Oxodecanoyl-[acp]. Octanoyl-[acp] + Malonyl-[acyl-carrier protein] <=> 3-Oxodecanoyl-[acp] + CO2 + Acyl-carrier protein (R04960, EC 2.3.1.179, 2.3.1.41). Catalysed by 3-oxoacyl-[acyl-carrier-protein] synthase I: E05_22800; 3-oxoacyl-[acyl-carrier-protein] synthase II: fabF, fabF3.
(14) 3-Oxodecanoyl-[acp] => (3R)-3-Hydroxydecanoyl-[acyl-carrier protein]. (3R)-3-Hydroxydecanoyl-[acyl-carrier protein] + NADP+ <=> 3-Oxodecanoyl-[acp] + NADPH (R04534, EC 1.1.1.100). Catalysed by 3-oxoacyl-[acyl-carrier protein] reductase: E05_19060.
(15) (3R)-3-Hydroxydecanoyl-[acyl-carrier protein] => trans-Dec-2-enoyl-[acp]. (3R)-3-Hydroxydecanoyl-[acyl-carrier protein] <=> trans-Dec-2-enoyl-[acp] + H2O (R04535, EC 4.2.1.59). Catalysed by 3-hydroxyacyl-[acyl-carrier protein] dehydratase / trans-2-decenoyl-[acyl-carrier protein] isomerase: E05_11100; 3-hydroxyacyl-[acyl-carrier-protein] dehydratase: E05_03100.
(16) trans-Dec-2-enoyl-[acp] => Decanoyl-[acp]. Decanoyl-[acp] + NAD+ <=> trans-Dec-2-enoyl-[acp] + NADH + H+ (R04961, EC 1.3.1.9). Catalysed by enoyl-[acyl-carrier protein] reductase I: E05_16460. Alternatively: Decanoyl-[acp] + NADP+ <=> trans-Dec-2-enoyl-[acp] + NADPH + H+ (R04962, EC 1.3.1.10). Catalysed by enoyl-[acyl-carrier protein] reductase I: E05_16460.
(17) Decanoyl-[acp] + Malonyl-[acyl-carrier protein] => 3-Oxododecanoyl-[acp]. Decanoyl-[acp] + Malonyl-[acyl-carrier protein] <=> 3-Oxododecanoyl-[acp] + CO2 + Acyl-carrier protein (R04963, EC 2.3.1.179, 2.3.1.41). Catalysed by 3-oxoacyl-[acyl-carrier-protein] synthase I: E05_22800; 3-oxoacyl-[acyl-carrier-protein] synthase II: fabF, fabF3.
(18) 3-Oxododecanoyl-[acp] => (3R)-3-Hydroxydodecanoyl-[acyl-carrier protein]. (3R)-3-Hydroxydodecanoyl-[acyl-carrier protein] + NADP+ <=> 3-Oxododecanoyl-[acp] + NADPH + H+ (R04964, EC 1.1.1.100). Catalysed by 3-oxoacyl-[acyl-carrier protein] reductase: E05_19060.
(19) (3R)-3-Hydroxydodecanoyl-[acyl-carrier protein] => trans-Dodec-2-enoyl-[acp]. (3R)-3-Hydroxydodecanoyl-[acyl-carrier protein] <=> trans-Dodec-2-enoyl-[acp] + H2O (R04965, EC 4.2.1.59). Catalysed by 3-hydroxyacyl-[acyl-carrier protein] dehydratase / trans-2-decenoyl-[acyl-carrier protein] isomerase: E05_11100; 3-hydroxyacyl-[acyl-carrier-protein] dehydratase: E05_03100.
(20) trans-Dodec-2-enoyl-[acp] => Dodecanoyl-[acyl-carrier protein]. Dodecanoyl-[acyl-carrier protein] + NAD+ <=> trans-Dodec-2-enoyl-[acp] + NADH + H+ (R04724, EC 1.3.1.9). Catalysed by enoyl-[acyl-carrier protein] reductase I: E05_16460. Alternatively: Dodecanoyl-[acyl-carrier protein] + NADP+ <=> trans-Dodec-2-enoyl-[acp] + NADPH + H+ (R04725, EC 1.3.1.10). Catalysed by enoyl-[acyl-carrier protein] reductase I: E05_16460.
(21) Dodecanoyl-[acyl-carrier protein] + Malonyl-[acyl-carrier protein] => 3-Oxotetradecanoyl-[acp]. Dodecanoyl-[acyl-carrier protein] + Malonyl-[acyl-carrier protein] <=> 3-Oxotetradecanoyl-[acp] + CO2 + Acyl-carrier protein (R04726, EC 2.3.1.179, 2.3.1.41). Catalysed by 3-oxoacyl-[acyl-carrier-protein] synthase I: E05_22800; 3-oxoacyl-[acyl-carrier-protein] synthase II: fabF, fabF3.
(22) 3-Oxotetradecanoyl-[acp] => (3R)-3-Hydroxytetradecanoyl-[acyl-carrier protein]. (3R)-3-Hydroxytetradecanoyl-[acyl-carrier protein] + NADP+ <=> 3-Oxotetradecanoyl-[acp] + NADPH + H+ (R04566, EC 1.1.1.100). Catalysed by 3-oxoacyl-[acyl-carrier protein] reductase: E05_19060.
(23) (3R)-3-Hydroxytetradecanoyl-[acyl-carrier protein] => trans-Tetradec-2-enoyl-[acp]. (3R)-3-Hydroxytetradecanoyl-[acyl-carrier protein] <=> trans-Tetradec-2-enoyl-[acp] + H2O (R04568, EC 4.2.1.59). Catalysed by 3-hydroxyacyl-[acyl-carrier protein] dehydratase / trans-2-decenoyl-[acyl-carrier protein] isomerase: E05_11100; 3-hydroxyacyl-[acyl-carrier-protein] dehydratase: E05_03100.
(24) trans-Tetradec-2-enoyl-[acp] => Tetradecanoyl-[acp]. Tetradecanoyl-[acp] + NAD+ <=> trans-Tetradec-2-enoyl-[acp] + NADH + H+ (R04966, EC 1.3.1.9). Catalysed by enoyl-[acyl-carrier protein] reductase I: E05_16460. Alternatively: Tetradecanoyl-[acp] + NADP+ <=> trans-Tetradec-2-enoyl-[acp] + NADPH + H+ (R04967, EC 1.3.1.10). Catalysed by enoyl-[acyl-carrier protein] reductase I: E05_16460.
(25) Tetradecanoyl-[acp] + Malonyl-[acyl-carrier protein] => 3-Oxohexadecanoyl-[acp]. Tetradecanoyl-[acp] + Malonyl-[acyl-carrier protein] <=> 3-Oxohexadecanoyl-[acp] + CO2 + Acyl-carrier protein (R04968, EC 2.3.1.179, 2.3.1.41). Catalysed by 3-oxoacyl-[acyl-carrier-protein] synthase I: E05_22800; 3-oxoacyl-[acyl-carrier-protein] synthase II: fabF, fabF3.
(26) 3-Oxohexadecanoyl-[acp] => (3R)-3-Hydroxypalmitoyl-[acyl-carrier protein]. (3R)-3-Hydroxypalmitoyl-[acyl-carrier protein] + NADP+ <=> 3-Oxohexadecanoyl-[acp] + NADPH + H+ (R04543, EC 1.1.1.100). Catalysed by 3-oxoacyl-[acyl-carrier protein] reductase: E05_19060.
(27) (3R)-3-Hydroxypalmitoyl-[acyl-carrier protein] => trans-Hexadec-2-enoyl-[acp]. (3R)-3-Hydroxypalmitoyl-[acyl-carrier protein] <=> trans-Hexadec-2-enoyl-[acp] + H2O (R04544, EC 4.2.1.59). Catalysed by 3-hydroxyacyl-[acyl-carrier protein] dehydratase / trans-2-decenoyl-[acyl-carrier protein] isomerase: E05_11100; 3-hydroxyacyl-[acyl-carrier-protein] dehydratase: E05_03100.
(28) trans-Hexadec-2-enoyl-[acp] => Hexadecanoyl-[acp]. Hexadecanoyl-[acp] + NAD+ <=> trans-Hexadec-2-enoyl-[acp] + NADH + H+ (R04969, EC 1.3.1.9). Catalysed by enoyl-[acyl-carrier protein] reductase I: E05_16460. Alternatively: Hexadecanoyl-[acp] + NADP+ <=> trans-Hexadec-2-enoyl-[acp] + NADPH + H+ (R04970, EC 1.3.1.10). Catalysed by enoyl-[acyl-carrier protein] reductase I: E05_16460.

[Reaction sequence 2 (genes listed for only part of it)]
(1) Acetyl-CoA => Malonyl-CoA. ATP + Acetyl-CoA + HCO3- <=> ADP + Orthophosphate + Malonyl-CoA (R00742, EC 6.4.1.2). Catalysed by acetyl-CoA carboxylase, biotin carboxylase subunit: accC (E05_29360); acetyl-CoA carboxylase carboxyl transferase subunit alpha: E05_03150; acetyl-CoA carboxylase carboxyl transferase subunit beta: E05_22950; acetyl-CoA carboxylase biotin carboxyl carrier protein: E05_29370.
(2) Malonyl-CoA => Malonyl-[acyl-carrier protein]. Malonyl-CoA + Acyl-carrier protein <=> CoA + Malonyl-[acyl-carrier protein] (R01626, EC 2.3.1.39). Catalysed by [acyl-carrier-protein] S-malonyltransferase: E05_36790.
(3) From the substrate of step 1: Acetyl-CoA => Acetyl-[acyl-carrier protein]. Reaction R01624.
(4) Acetyl-[acyl-carrier protein] + Malonyl-[acyl-carrier protein] => Acetoacetyl-[acp]. Reaction R04355 (E05_22800, fabF, fabF3), as in step 1 of reaction sequence 1.
  Alternative to steps 3-4: Acetyl-CoA + Malonyl-[acyl-carrier protein] => Acetoacetyl-[acp]. Acetyl-CoA + Malonyl-[acyl-carrier protein] <=> Acetoacetyl-[acp] + CoA + CO2 (R10707, EC 2.3.1.180). Catalysed by 3-oxoacyl-[acyl-carrier-protein] synthase III: E05_36800.

[Reaction sequence 3 (genes listed for only part of it)]
(1) Palmitoyl-CoA => trans-Hexadec-2-enoyl-CoA. Palmitoyl-CoA + FAD <=> trans-Hexadec-2-enoyl-CoA + FADH2 (R01279, EC 1.3.99.-). Catalysed by acyl-CoA dehydrogenase: E05_47280.
(2) trans-Hexadec-2-enoyl-CoA <=> (S)-3-Hydroxyhexadecanoyl-CoA. Reaction R04738.
(3) (S)-3-Hydroxyhexadecanoyl-CoA <=> 3-Oxopalmitoyl-CoA. Reaction R04737.
(4) 3-Oxopalmitoyl-CoA <=> Tetradecanoyl-CoA + Acetyl-CoA. Tetradecanoyl-CoA + Acetyl-CoA <=> CoA + 3-Oxopalmitoyl-CoA (R03991, EC 2.3.1.16). Catalysed by acetyl-CoA acyltransferase: E05_20160.
(5) Tetradecanoyl-CoA => trans-Tetradec-2-enoyl-CoA. Tetradecanoyl-CoA + FAD <=> trans-Tetradec-2-enoyl-CoA + FADH2 (R03990, EC 1.3.99.-). Catalysed by acyl-CoA dehydrogenase: E05_47280.
(6) trans-Tetradec-2-enoyl-CoA <=> (S)-3-Hydroxytetradecanoyl-CoA. Reaction R04740.
(7) (S)-3-Hydroxytetradecanoyl-CoA <=> 3-Oxotetradecanoyl-CoA. Reaction R04739.
(8) 3-Oxotetradecanoyl-CoA <=> Lauroyl-CoA + Acetyl-CoA. Lauroyl-CoA + Acetyl-CoA <=> CoA + 3-Oxotetradecanoyl-CoA (R03858, EC 2.3.1.16). Catalysed by acetyl-CoA acyltransferase: E05_20160.
(9) Lauroyl-CoA => 2-trans-Dodecenoyl-CoA. Lauroyl-CoA + FAD <=> 2-trans-Dodecenoyl-CoA + FADH2 (R03857, EC 1.3.99.-). Catalysed by acyl-CoA dehydrogenase: E05_47280.
(10) 2-trans-Dodecenoyl-CoA <=> (S)-3-Hydroxydodecanoyl-CoA. Reaction R04170.
(11) (S)-3-Hydroxydodecanoyl-CoA <=> 3-Oxododecanoyl-CoA. Reaction R04741.
(12) 3-Oxododecanoyl-CoA <=> Decanoyl-CoA + Acetyl-CoA. Decanoyl-CoA + Acetyl-CoA <=> CoA + 3-Oxododecanoyl-CoA (R04742, EC 2.3.1.16). Catalysed by acetyl-CoA acyltransferase: E05_20160.
(13) Decanoyl-CoA => trans-Dec-2-enoyl-CoA. Decanoyl-CoA + FAD <=> trans-Dec-2-enoyl-CoA + FADH2 (R04754, EC 1.3.99.-). Catalysed by acyl-CoA dehydrogenase: E05_47280.
(14) trans-Dec-2-enoyl-CoA <=> (S)-Hydroxydecanoyl-CoA. Reaction R04744.
(15) (S)-Hydroxydecanoyl-CoA <=> 3-Oxodecanoyl-CoA. Reaction R04743.
(16) 3-Oxodecanoyl-CoA <=> Octanoyl-CoA + Acetyl-CoA. Octanoyl-CoA + Acetyl-CoA <=> CoA + 3-Oxodecanoyl-CoA (R03778, EC 2.3.1.16). Catalysed by acetyl-CoA acyltransferase: E05_20160.
(17) Octanoyl-CoA => trans-Oct-2-enoyl-CoA. Octanoyl-CoA + FAD <=> trans-Oct-2-enoyl-CoA + FADH2 (R03777, EC 1.3.99.-). Catalysed by acyl-CoA dehydrogenase: E05_47280.
(18) trans-Oct-2-enoyl-CoA <=> (S)-3-Hydroxyoctanoyl-CoA. Reaction R04746.
(19) (S)-3-Hydroxyoctanoyl-CoA <=> 3-Oxooctanoyl-CoA. Reaction R04745.
(20) 3-Oxooctanoyl-CoA <=> Hexanoyl-CoA + Acetyl-CoA. Hexanoyl-CoA + Acetyl-CoA <=> CoA + 3-Oxooctanoyl-CoA (R04747, EC 2.3.1.16). Catalysed by acetyl-CoA acyltransferase: E05_20160.
(21) Hexanoyl-CoA => trans-Hex-2-enoyl-CoA. Hexanoyl-CoA + FAD <=> trans-Hex-2-enoyl-CoA + FADH2 (R04751, EC 1.3.99.-). Catalysed by acyl-CoA dehydrogenase: E05_47280.
(22) trans-Hex-2-enoyl-CoA <=> (S)-Hydroxyhexanoyl-CoA. Reaction R04749.
(23) (S)-Hydroxyhexanoyl-CoA <=> 3-Oxohexanoyl-CoA. Reaction R04748.
(24) 3-Oxohexanoyl-CoA <=> Butanoyl-CoA + Acetyl-CoA. Acetyl-CoA + Butanoyl-CoA <=> CoA + 3-Oxohexanoyl-CoA (R01177, EC 2.3.1.16). Catalysed by acetyl-CoA acyltransferase: E05_20160.
(25) Butanoyl-CoA <=> Crotonoyl-CoA. Butanoyl-CoA + FAD <=> FADH2 + Crotonoyl-CoA (R01175, EC 1.3.99.-). Catalysed by acyl-CoA dehydrogenase: E05_47280.
(26) Crotonoyl-CoA <=> (S)-3-Hydroxybutanoyl-CoA. Reaction R03026.
(27) (S)-3-Hydroxybutanoyl-CoA <=> Acetoacetyl-CoA. Reaction R01975.
(28) Acetoacetyl-CoA <=> Acetyl-CoA. 2 Acetyl-CoA <=> CoA + Acetoacetyl-CoA (R00238, EC 2.3.1.16). Catalysed by acetyl-CoA acyltransferase: E05_20160.

[Further reactions]
  Hexadecanoic acid => Palmitoyl-CoA. ATP + Hexadecanoic acid + CoA <=> AMP + Palmitoyl-CoA + Diphosphate (R01280, EC 6.2.1.3). Catalysed by long-chain-fatty-acid---CoA ligase: E05_15430.
  Hexadecanoyl-[acp] => 3-Oxostearoyl-[acp]. Hexadecanoyl-[acp] + Malonyl-[acyl-carrier protein] <=> 3-Oxostearoyl-[acp] + Acyl-carrier protein + CO2 (R07762, EC 2.3.1.179, 2.3.1.41). Catalysed by 3-oxoacyl-[acyl-carrier-protein] synthase I: E05_22800; 3-oxoacyl-[acyl-carrier-protein] synthase II: fabF, fabF3.
  3-Oxostearoyl-[acp] => (3R)-3-Hydroxyoctadecanoyl-[acyl-carrier protein]. 3-Oxostearoyl-[acp] + NADPH + H+ <=> (3R)-3-Hydroxyoctadecanoyl-[acyl-carrier protein] + NADP+ (R07763, EC 1.1.1.100). Catalysed by 3-oxoacyl-[acyl-carrier protein] reductase: E05_19060.
  (3R)-3-Hydroxyoctadecanoyl-[acyl-carrier protein] => (2E)-Octadecenoyl-[acp]. (3R)-3-Hydroxyoctadecanoyl-[acyl-carrier protein] <=> (2E)-Octadecenoyl-[acp] + H2O (R07764, EC 2.3.1.-, 4.2.1.-). Catalysed by 3-hydroxyacyl-[acyl-carrier-protein] dehydratase: E05_03100.
  (2E)-Octadecenoyl-[acp] => Octadecanoyl-[acyl-carrier protein]. (2E)-Octadecenoyl-[acp] + NADH + H+ <=> Octadecanoyl-[acyl-carrier protein] + NAD+ (R07765, EC 1.3.1.9). Catalysed by enoyl-[acyl-carrier protein] reductase I: E05_16460.

This pathway is Fatty acid metabolism - Plautia stali symbiont.
KEGG pathway psts01212
Class: Pathway map

[Modules complete in this genome]
  beta-Oxidation, acyl-CoA synthesis (M00086)
  Fatty acid biosynthesis, initiation (M00082)
  Fatty acid biosynthesis, elongation (M00083)
